Cofactor and Prosthetic Group Biosynthesis in Synechocystis sp. PCC 6803
Subsystem of Synechocystis sp. PCC 6803 (krotlkpt/syn6803), a genome-scale metabolic model of Synechocystis sp. PCC 6803. It holds 83 reactions and 83 genes.
The model file names no subsystems; reactions are grouped by the subsystem or pathway that their identifiers have in BiGG, VMH, KEGG or MetaCyc, so a group may be only a fragment of its pathway.

1. PC0006, EC 4.1.1.36
   (R)-4'-Phosphopantothenoyl-L-cysteine_cyt -> Pantetheine 4'-phosphate_cyt + CO2_cyt  (cytosol)
   Genes: sll0250
   KEGG R03269; MetaNetX MNXR103098

2. BT0013, EC 6.3.3.3
   ATP_cyt + CO2_cyt + 7,8-Diaminononanoate_cyt -> ADP_cyt + Orthophosphate_cyt + Dethiobiotin_cyt  (cytosol)
   Genes: slr0523
   KEGG R03182; MetaNetX MNXR97180

3. NI0007, EC 6.3.4.21
   Nicotinate D-ribonucleotide_cyt + Orthophosphate_cyt + Diphosphate_cyt + ADP_cyt <-> H+_cyt + ATP_cyt + H2O_cyt + Nicotinate_cyt + 5-Phospho-alpha-D-ribose 1-diphosphate_cyt  (cytosol)
   Genes: slr0788
   KEGG R01724; MetaNetX MNXR188489

4. QT0015, EC 6.2.1.26
   CoA_cyt + ATP_cyt + 2-Succinylbenzoate_cyt -> AMP_cyt + 2-Succinylbenzoyl-CoA_cyt + Diphosphate_cyt  (cytosol)
   Genes: slr0492
   KEGG R04030; MetaNetX MNXR146487

5. PU0035, EC 3.1.7.2
   H2O_cyt + Guanosine 3',5'-bis(diphosphate)_cyt <-> GDP_cyt + Diphosphate_cyt  (cytosol)
   Genes: slr1325
   KEGG R00336; MetaNetX MNXR188692

6. NI0008, EC 2.7.7.1
   ATP_cyt + Nicotinamide D-ribonucleotide_cyt + H+_cyt <-> NAD+_cyt + Diphosphate_cyt  (cytosol)
   Genes: sll1916 or slr0787
   KEGG R00137; MetaNetX MNXR95841

7. VS0002, EC 1.1.1.290
   NAD+_cyt + 4-Phospho-D-erythronate_cyt -> 2-Oxo-3-hydroxy-4-phosphobutanoate_cyt + H+_cyt + NADH_cyt  (cytosol)
   Genes: slr1908 or slr1841 or sll1271 or sll1272 or sll0772 or slr0042 or sll1550
   KEGG R04210; MetaNetX MNXR102495

8. RI0010, EC 1.5.1.38
   NADP+_cyt + Reduced FMN_cyt <-> FMN_cyt + H+_cyt + NADPH_cyt  (cytosol)
   Genes: slr0945
   KEGG R05706; MetaNetX MNXR192654

9. VT0012, EC 1.16.8.1
   2 Cob(II)yrinate a,c diamide_cyt + Reduced FMN_cyt <-> FMN_cyt + 2 H+_cyt + 2 Cob(I)yrinate a,c diamide_cyt  (cytosol)
   Genes: slr0001
   KEGG R05218; MetaNetX MNXR153289, MNXR191850

10. GE0012, EC 1.8.1.7
   2 Glutathione_cyt + NADP+_cyt <-> H+_cyt + Glutathione disulfide_cyt + NADPH_cyt  (cytosol)
   Genes: slr0600 and slr1562 and ssr2061
   KEGG R00115; MetaNetX MNXR100098

11. HE0003, EC 1.3
   Heme O_cyt + H2O_cyt <-> 4 H+_cyt + Heme A_cyt  (cytosol)
   Genes: sll1898
   KEGG R07412; MetaNetX MNXR145183, MNXR145185

12. NI0003, EC 2.4.2.19
   Pyridine-2,3-dicarboxylate_cyt + 5-Phospho-alpha-D-ribose 1-diphosphate_cyt + H+_cyt -> Diphosphate_cyt + Nicotinate D-ribonucleotide_cyt + CO2_cyt  (cytosol)
   Genes: slr0936
   KEGG R03348; MetaNetX MNXR188515

13. VT0017, EC 2.4.2.21
   Dimethylbenzimidazole_cyt + Nicotinate D-ribonucleotide_cyt -> N1-(5-Phospho-alpha-D-ribosyl)-5,6-dimethylbenzimidazole_cyt + H+_cyt + Nicotinate_cyt  (cytosol)
   Genes: sll1500
   KEGG R04148; MetaNetX MNXR101979

14. VT0018, EC 3.1.3.73
   H2O_cyt + N1-(5-Phospho-alpha-D-ribosyl)-5,6-dimethylbenzimidazole_cyt -> Orthophosphate_cyt + alpha-Ribazole_cyt  (cytosol)
   Genes: slr1124
   KEGG R04594; MetaNetX MNXR104116

15. RI0003, EC 3.1.3.-
   H2O_cyt + 5-Amino-6-(5'-phosphoribitylamino)uracil_cyt <-> Orthophosphate_cyt + 5-Amino-6-(1-D-ribitylamino)uracil_cyt  (cytosol)
   Genes: sll0400
   KEGG R07280; MetaNetX MNXR96145

16. RI0006, EC 2.5.1.78
   3,4-Dihydroxy-2-butanone 4-phosphate_cyt + 5-Amino-6-(1-D-ribitylamino)uracil_cyt -> 6,7-Dimethyl-8-(1-D-ribityl)lumazine_cyt + Orthophosphate_cyt + 2 H2O_cyt  (cytosol)
   Genes: sll1282
   KEGG R04457; MetaNetX MNXR192629, MNXR192628

17. RI0007, EC 2.5.1.9
   2 6,7-Dimethyl-8-(1-D-ribityl)lumazine_cyt -> Riboflavin_cyt + 5-Amino-6-(1-D-ribitylamino)uracil_cyt  (cytosol)
   Genes: sll0300
   KEGG R00066; MetaNetX MNXR192030, MNXR192029

18. FO0004, EC 3.6.1.-
   Dihydroneopterin phosphate_cyt + H2O_cyt -> 2-Amino-4-hydroxy-6-(D-erythro-1,2,3-trihydroxypropyl)-7,8-_cyt + Orthophosphate_cyt  (cytosol)
   Genes: slr0787 or slr0920
   KEGG R04621; MetaNetX MNXR151450, MNXR151449

19. FO0005, EC 4.1.2.25
   2-Amino-4-hydroxy-6-(D-erythro-1,2,3-trihydroxypropyl)-7,8-_cyt -> 2-Amino-4-hydroxy-6-hydroxymethyl-7,8-dihydropteridine_cyt + Glycolaldehyde_cyt  (cytosol)
   Genes: slr1626
   KEGG R03504; MetaNetX MNXR151400, MNXR151401

20. PU0036, EC 3.6.1.11
   Guanosine 3'-diphosphate 5'-triphosphate_cyt + H2O_cyt <-> Orthophosphate_cyt + Guanosine 3',5'-bis(diphosphate)_cyt  (cytosol)
   Genes: sll1546
   KEGG R03409; MetaNetX MNXR100099

21. FO0002, EC 3.5.4.16
   H2O_cyt + GTP_cyt -> 2-Amino-4-hydroxy-6-(erythro-1,2,3-trihydroxypropyl)dihydropteridinetriphosphate_cyt + Formate_cyt  (cytosol)
   Genes: slr0426
   KEGG R00424; MetaNetX MNXR189646

22. BT0008, EC 4.2.1.59
   3-Hydroxypimeloyl-[acp] methyl ester_cyt <-> H2O_cyt + Enoylpimeloyl-[acp] methyl ester_cyt  (cytosol)
   Genes: sll1605
   KEGG R10121; MetaNetX MNXR145843, MNXR145842

23. BT0009, EC 1.3.1.10
   H+_cyt + NADPH_cyt + Enoylpimeloyl-[acp] methyl ester_cyt <-> NADP+_cyt + Pimeloyl-[acyl-carrier protein] methyl ester_cyt  (cytosol)
   Genes: slr1051
   KEGG R10122; MetaNetX MNXR153458, MNXR153459

24. BT0005, EC 1.3.1.10
   NADPH_cyt + Enoylglutaryl-[acp] methyl ester_cyt + H+_cyt <-> NADP+_cyt + Glutaryl-[acp] methyl ester_cyt  (cytosol)
   Genes: slr1051
   KEGG R10118; MetaNetX MNXR153445, MNXR153446

25. PC0003, EC 1.1.1.86
   NADP+_cyt + (R)-Pantoate_cyt <-> 2-Dehydropantoate_cyt + NADPH_cyt + H+_cyt  (cytosol)
   Genes: sll1363
   KEGG R02472; MetaNetX MNXR97779

26. TE0002, EC 1.1.1.267
   H+_cyt + NADPH_cyt + 1-Deoxy-D-xylulose 5-phosphate_cyt -> 2-C-Methyl-D-erythritol 4-phosphate_cyt + NADP+_cyt  (cytosol)
   Genes: sll0019
   KEGG R05688; MetaNetX MNXR153413

27. FO0013, EC 2.5.1.15
   Dihydrofolate_cyt + H+_cyt + NADPH_cyt -> Tetrahydrofolate_cyt + NADP+_cyt  (cytosol)
   Genes: slr2026
   KEGG R00939; MetaNetX MNXR190914

28. NI0009, EC 3.5.1.42
   H2O_cyt + Nicotinamide D-ribonucleotide_cyt + H+_cyt -> NH3_cyt + Nicotinate D-ribonucleotide_cyt  (cytosol)
   Genes: slr0427
   KEGG R02322; MetaNetX MNXR101969

29. CP0002, EC 1.2.1.70
   L-Glutamyl-tRNA(Glu)_cyt + H+_cyt + NADPH_cyt -> (S)-4-Amino-5-oxopentanoate_cyt + tRNA(Glu)_cyt + NADP+_cyt  (cytosol)
   Genes: slr1808
   KEGG R04109; MetaNetX MNXR145077, MNXR145076

30. CP0003, EC 5.4.3.8
   5-Aminolevulinate_cyt <-> (S)-4-Amino-5-oxopentanoate_cyt  (cytosol)
   Genes: sll0017
   KEGG R02272; MetaNetX MNXR99850

31. CP0001, EC 6.1.1.17
   tRNA(Glu)_cyt + ATP_cyt + L-Glutamate_cyt -> AMP_cyt + L-Glutamyl-tRNA(Glu)_cyt + Diphosphate_cyt  (cytosol)
   Genes: sll0179
   KEGG R05578; MetaNetX MNXR145081, MNXR145080

32. HE0002, EC 2.5.1.-
   trans,trans-Farnesyl diphosphate_cyt + H2O_cyt + Heme_cyt <-> Diphosphate_cyt + Heme O_cyt  (cytosol)
   Genes: sll1899
   KEGG R07411; MetaNetX MNXR115959

33. RI0004, EC 1.1.1.193
   5-Amino-6-(5'-phosphoribosylamino)uracil_cyt + H+_cyt + NADPH_cyt -> 5-Amino-6-(5'-phosphoribitylamino)uracil_cyt + NADP+_cyt  (cytosol)
   Genes: slr0066
   KEGG R03458; MetaNetX MNXR95898

34. BT0010, EC 3.1.1.85
   H2O_cyt + Pimeloyl-[acyl-carrier protein] methyl ester_cyt <-> Methanol_cyt + Pimeloyl-[acyl-carrier protein]_cyt  (cytosol)
   Genes: slr1051
   KEGG R09725; MetaNetX MNXR146084, MNXR146085

35. BT0011, EC 2.3.1.47
   Pimeloyl-[acyl-carrier protein]_cyt + L-Alanine_cyt -> CO2_cyt + 8-Amino-7-oxononanoate cyt b + Acyl-carrier protein_cyt  (cytosol)
   Genes: slr0917
   KEGG R10124; MetaNetX MNXR152991, MNXR152990

36. BT0012, EC 2.6.1.62
   8-Amino-7-oxononanoate cyt b + S-Adenosyl-L-methionine_cyt -> S-Adenosyl-4-methylthio-2-oxobutanoate_cyt + 7,8-Diaminononanoate_cyt  (cytosol)
   Genes: slr0917
   KEGG R03231; MetaNetX MNXR152974, MNXR152975

37. RI0001, EC 3.5.4.25
   GTP_cyt + 3 H2O_cyt -> Formate_cyt + 2,5-Diamino-6-(5'-phosphoribosylamino)-4-pyrimidineone_cyt + Diphosphate_cyt  (cytosol)
   Genes: sll1894
   KEGG R00425; MetaNetX MNXR188167

38. RI0002, EC 3.5.4.26
   2,5-Diamino-6-(5'-phosphoribosylamino)-4-pyrimidineone_cyt + H2O_cyt -> NH3_cyt + 5-Amino-6-(5'-phosphoribosylamino)uracil_cyt  (cytosol)
   Genes: slr0066
   KEGG R03459; MetaNetX MNXR189560

39. VT0014, EC 6.3.5.10
   4 ATP_cyt + 4 L-Glutamine_cyt + Adenosyl cobyrinate a,c diamide_cyt + 4 H2O_cyt -> 4 Orthophosphate_cyt + 4 ADP_cyt + 4 L-Glutamate_cyt + Adenosyl cobyrinate hexaamide_cyt  (cytosol)
   Genes: slr0618
   KEGG R05225; MetaNetX MNXR149177, MNXR149178

40. FO0012, EC 6.3.2.17
   L-Glutamate_cyt + Dihydropteroate_cyt + ATP_cyt -> Orthophosphate_cyt + Dihydrofolate_cyt + ADP_cyt  (cytosol)
   Genes: sll1612
   KEGG R02237; MetaNetX MNXR140043

41. GM0029, EC 6.3.2.2
   L-Cysteine_cyt + L-Glutamate_cyt + ATP_cyt -> ADP_cyt + gamma-L-Glutamyl-L-cysteine_cyt + Orthophosphate_cyt  (cytosol)
   Genes: slr0990
   KEGG R00894; MetaNetX MNXR100074

42. GM0030, EC 6.3.2.3
   gamma-L-Glutamyl-L-cysteine_cyt + Glycine_cyt + ATP_cyt -> Orthophosphate_cyt + ADP_cyt + Glutathione_cyt  (cytosol)
   Genes: slr1238
   KEGG R00497; MetaNetX MNXR100450

43. GE0015, EC 4.4.1.22
   Glutathione_cyt + Formaldehyde_cyt -> S-(Hydroxymethyl)glutathione_cyt  (cytosol)
   Genes: none (spontaneous)
   KEGG R06982; MetaNetX MNXR146810

44. VS0003, EC 2.6.1.52
   2-Oxoglutarate_cyt + O-Phospho-4-hydroxy-L-threonine_cyt <-> 2-Oxo-3-hydroxy-4-phosphobutanoate_cyt + L-Glutamate_cyt  (cytosol)
   Genes: slr1908 or slr1841 or sll1271 or sll1272 or sll0772 or slr0042 or sll1550
   KEGG R05085; MetaNetX MNXR102169

45. PU0023
   H2O_cyt + 5'-Deoxyadenosine_cyt -> Adenine_cyt + 5-Deoxy-D-ribose_cyt  (cytosol)
   Genes: sll1852
   MetaNetX MNXR152703

46. VS0001, EC 1.2.1.72
   D-Erythrose 4-phosphate_cyt + NAD+_cyt + H2O_cyt -> H+_cyt + NADH_cyt + 4-Phospho-D-erythronate_cyt  (cytosol)
   Genes: slr1908 or slr1841 or sll1271 or sll1272 or sll0772 or slr0042 or sll1550
   KEGG R01825; MetaNetX MNXR97842

47. GE0017, EC 3.1.2.12
   S-Formylglutathione_cyt + H2O_cyt -> Formate_cyt + Glutathione_cyt  (cytosol)
   Genes: sll0990
   KEGG R00527; MetaNetX MNXR104357

48. BT0004, EC 4.2.1.59
   3-Hydroxyglutaryl-[acp] methyl ester_cyt <-> Enoylglutaryl-[acp] methyl ester_cyt + H2O_cyt  (cytosol)
   Genes: sll1605
   KEGG R10117; MetaNetX MNXR145836, MNXR145835

49. QT0017, EC 3.1.2.28
   1,4-Dihydroxy-2-naphthoyl-CoA_cyt + H2O_cyt -> CoA_cyt + 1,4-Dihydroxy-2-naphthoate_cyt  (cytosol)
   Genes: slr0204
   KEGG R07262; MetaNetX MNXR159798

50. PC0002, EC 2.1.2.11
   5,10-Methylenetetrahydrofolate_cyt + H2O_cyt + 3-Methyl-2-oxobutanoic acid_cyt -> 2-Dehydropantoate_cyt + Tetrahydrofolate_cyt  (cytosol)
   Genes: slr0526
   KEGG R01226; MetaNetX MNXR188445

51. VT0019, EC 2.7.8.26
   Adenosine-GDP-cobinamide_cyt + alpha-Ribazole_cyt -> GMP_cyt + H+_cyt + Cobamide coenzyme_cyt  (cytosol)
   Genes: slr0636
   KEGG R05223; MetaNetX MNXR152878

52. QT0016, EC 4.1.3.36
   2-Succinylbenzoyl-CoA_cyt -> 1,4-Dihydroxy-2-naphthoyl-CoA_cyt + H2O_cyt  (cytosol)
   Genes: sll1127
   KEGG R07263; MetaNetX MNXR110946

53. TP0005, EC 2.7.4.16
   ATP_cyt + Thiamin monophosphate_cyt -> Thiamin diphosphate_cyt + ADP_cyt  (cytosol)
   Genes: slr1787
   KEGG R00617; MetaNetX MNXR104907

54. PC0009, EC 2.7.7.3
   Pantetheine 4'-phosphate_cyt + ATP_cyt -> Dephospho-CoA_cyt + Diphosphate_cyt  (cytosol)
   Genes: slr0847
   KEGG R03035; MetaNetX MNXR190696

55. AL0014, EC 2.7.1.177
   L-Threonine_cyt + ATP_cyt -> ADP_cyt + L-Threonine O-3-phosphate_cyt  (cytosol)
   Genes: sll0776
   KEGG R06531; MetaNetX MNXR101251

56. AL0015, EC 4.1.1.81
   L-Threonine O-3-phosphate_cyt -> D-1-Aminopropan-2-ol O-phosphate_cyt + CO2_cyt  (cytosol)
   Genes: sll1713
   KEGG R06530; MetaNetX MNXR104843

57. CP0004, EC 4.2.1.24
   2 5-Aminolevulinate_cyt -> Porphobilinogen_cyt + 2 H2O_cyt  (cytosol)
   Genes: sll1994
   KEGG R00036; MetaNetX MNXR103095

58. TE0009, EC 5.3.3.2
   Isopentenyl diphosphate_cyt <-> Dimethylallyl diphosphate_cyt  (cytosol)
   Genes: sll1556
   KEGG R01123; MetaNetX MNXR100796

59. TE0010, EC 2.5.1.1
   Dimethylallyl diphosphate_cyt + Isopentenyl diphosphate_cyt -> Diphosphate_cyt + Geranyl diphosphate_cyt  (cytosol)
   Genes: slr0739
   KEGG R01658; MetaNetX MNXR97512

60. TE0011, EC 2.5.1.10
   Isopentenyl diphosphate_cyt + Geranyl diphosphate_cyt -> Diphosphate_cyt + trans,trans-Farnesyl diphosphate_cyt  (cytosol)
   Genes: slr0739
   KEGG R02003; MetaNetX MNXR191085

61. TE0013, EC 2.5.1.31
   trans,trans-Farnesyl diphosphate_cyt + 8 Isopentenyl diphosphate_cyt -> 8 Diphosphate_cyt + di-trans,poly-cis-Undecaprenyl diphosphate_cyt  (cytosol)
   Genes: sll0506
   KEGG R06447; MetaNetX MNXR195388, MNXR195387

62. QT0006, EC 4.1.3.40
   Chorismate_cyt -> 4-Hydroxybenzoate_cyt + Pyruvate_cyt  (cytosol)
   Genes: sll1797
   KEGG R01302; MetaNetX MNXR96711

63. TE0001, EC 2.2.1.7
   Pyruvate_cyt + D-Glyceraldehyde 3-phosphate_cyt -> CO2_cyt + 1-Deoxy-D-xylulose 5-phosphate_cyt  (cytosol)
   Genes: sll1945
   KEGG R05636; MetaNetX MNXR153416, MNXR153417

64. PC0001, EC 4.1.1.11
   L-Aspartate_cyt -> beta-Alanine_cyt + CO2_cyt  (cytosol)
   Genes: sll1641 or sll0892
   KEGG R00489; MetaNetX MNXR96077

65. FO0011, EC 2.6.1.85
   L-Glutamine_cyt + Chorismate_cyt -> 4-Amino-4-deoxychorismate_cyt + L-Glutamate_cyt  (cytosol)
   Genes: slr1979
   KEGG R01716; MetaNetX MNXR95440

66. FO0010, EC 4.1.3.38
   4-Amino-4-deoxychorismate_cyt -> 4-Aminobenzoate_cyt + Pyruvate_cyt  (cytosol)
   Genes: slr0887
   KEGG R05553; MetaNetX MNXR95436

67. FO0008, EC 2.5.1.15
   4-Aminobenzoate_cyt + 2-Amino-7,8-dihydro-4-hydroxy-6-(diphosphooxymethyl)pteridine_cyt -> Diphosphate_cyt + Dihydropteroate_cyt  (cytosol)
   Genes: slr2026
   KEGG R03067; MetaNetX MNXR151976

68. TE0005, EC 4.6.1.12
   2-Phospho-4-(cytidine 5'-diphospho)-2-C-methyl-D-erythritol_cyt -> CMP_cyt + 2-C-Methyl-D-erythritol 2,4-cyclodiphosphate_cyt  (cytosol)
   Genes: slr1542
   KEGG R05637; MetaNetX MNXR188381

69. CP0006, EC 4.2.1.75
   Hydroxymethylbilane_cyt -> Uroporphyrinogen III_cyt + H2O_cyt  (cytosol)
   Genes: sll0166
   KEGG R03165; MetaNetX MNXR105139

70. VT0001, EC 2.1.1.107
   2 S-Adenosyl-L-methionine_cyt + Uroporphyrinogen III_cyt -> 2 S-Adenosyl-L-homocysteine_cyt + Precorrin 2_cyt  (cytosol)
   Genes: sll0378
   KEGG R03194; MetaNetX MNXR189904

71. CP0007, EC 4.1.1.37
   Uroporphyrinogen III_cyt -> 4 CO2_cyt + Coproporphyrinogen III_cyt  (cytosol)
   Genes: slr0536
   KEGG R03197; MetaNetX MNXR105140

72. CP0008, EC 1.3.3.3
   Oxygen_cyt + Coproporphyrinogen III_cyt -> 2 CO2_cyt + 2 H2O_cyt + Protoporphyrinogen IX_cyt  (cytosol)
   Genes: sll1185
   KEGG R03220; MetaNetX MNXR96880

73. CP0009, EC 1.3.98.3
   Coproporphyrinogen III_cyt + 2 S-Adenosyl-L-methionine_cyt -> 2 5'-Deoxyadenosine_cyt + Protoporphyrinogen IX_cyt + 2 L-Methionine_cyt + 2 CO2_cyt  (cytosol)
   Genes: sll1876 or sll1917
   KEGG R06895; MetaNetX MNXR190830

74. VS0007, EC 1.4.3.5
   Pyridoxine phosphate_cyt + Oxygen_cyt -> H2O2_cyt + Pyridoxal phosphate_cyt  (cytosol)
   Genes: sll1440
   KEGG R00278; MetaNetX MNXR102438

75. QT0011, EC 5.4.4.2
   Chorismate_cyt <-> Isochorismate_cyt  (cytosol)
   Genes: slr0817 or sll0603
   KEGG R01717; MetaNetX MNXR100784

76. QT0012, EC 2.2.1.9
   Isochorismate_cyt + 2-Oxoglutarate_cyt -> CO2_cyt + 2-Succinyl-5-enolpyruvyl-6-hydroxy-3-cyclohexene-1-carboxylate_cyt  (cytosol)
   Genes: sll0603
   KEGG R08165; MetaNetX MNXR146404

77. QT0013, EC 4.2.99.20
   2-Succinyl-5-enolpyruvyl-6-hydroxy-3-cyclohexene-1-carboxylate_cyt -> Pyruvate_cyt + (1R,6R)-6-Hydroxy-2-succinylcyclohexa-2,4-diene-1-carboxylate_cyt  (cytosol)
   Genes: slr1916
   KEGG R08166; MetaNetX MNXR150167, MNXR150168

78. QT0014, EC 4.2.1.113
   (1R,6R)-6-Hydroxy-2-succinylcyclohexa-2,4-diene-1-carboxylate_cyt -> 2-Succinylbenzoate_cyt + H2O_cyt  (cytosol)
   Genes: sll0409
   KEGG R04031; MetaNetX MNXR148516, MNXR148517

79. VT0016, EC 2.7.7.62
   Adenosyl cobinamide phosphate_cyt + GTP_cyt -> Adenosine-GDP-cobinamide_cyt + Diphosphate_cyt  (cytosol)
   Genes: slr0216
   KEGG R05222; MetaNetX MNXR190513

80. RI0005, EC 4.1.99.12
   D-Ribulose 5-phosphate_cyt -> Formate_cyt + 3,4-Dihydroxy-2-butanone 4-phosphate_cyt  (cytosol)
   Genes: sll1894
   KEGG R07281; MetaNetX MNXR190886

81. NI0001, EC 1.4.3.16
   L-Aspartate_cyt + Oxygen_cyt -> Iminoaspartate_cyt + H2O2_cyt  (cytosol)
   Genes: sll0631
   KEGG R00481; MetaNetX MNXR96094

82. NI0002, EC 2.5.1.72
   Glycerone phosphate_cyt + Iminoaspartate_cyt -> 2 H2O_cyt + Pyridine-2,3-dicarboxylate_cyt + Orthophosphate_cyt  (cytosol)
   Genes: sll0622
   KEGG R04292; MetaNetX MNXR103400

83. HE0001, EC 4.99.1.1
   Fe2+_cyt + Protoporphyrin_cyt -> 2 H+_cyt + Heme_cyt  (cytosol)
   Genes: slr0839
   KEGG R00310; MetaNetX MNXR99471